Cardiolipin Biosynthesis CL(i-15:0/20:0/20:0/22:0) (SMP0246337, PW248098)

Organism: Homo sapiens
Category: Metabolite Pathway / Metabolic

Description
Cardiolipin (CL) is an important component of the inner mitochondrial membrane where it constitutes about 20% of the total lipid composition. It is essential for the optimal function of numerous enzymes that are involved in mitochondrial energy metabolism (Wikipedia). Cardiolipin biosynthesis occurs mainly in the mitochondria, but there also exists an alternative synthesis route for CDP-diacylglycerol that takes place in the endoplasmic reticulum. This second route may supplement this pathway. All membrane-localized enzymes are coloured dark green in the image. First, dihydroxyacetone phosphate (or glycerone phosphate) from glycolysis is used by the cytosolic enzyme glycerol-3-phosphate dehydrogenase [NAD(+)] to synthesize sn-glycerol 3-phosphate. Second, the mitochondrial outer membrane enzyme glycerol-3-phosphate acyltransferase esterifies an acyl-group to the sn-1 position of sn-glycerol 3-phosphate to form 1-acyl-sn-glycerol 3-phosphate (lysophosphatidic acid or LPA). Third, the enzyme 1-acyl-sn-glycerol-3-phosphate acyltransferase converts LPA into phosphatidic acid (PA or 1,2-diacyl-sn-glycerol 3-phosphate) by esterifying an acyl-group to the sn-2 position of the glycerol backbone. PA is then transferred to the inner mitochondrial membrane to continue cardiolipin synthesis. Fourth, magnesium-dependent phosphatidate cytidylyltransferase catalyzes the conversion of PA into CDP-diacylglycerol. Fifth, CDP-diacylglycerol--glycerol-3-phosphate 3-phosphatidyltransferase synthesizes phosphatidylglycerophosphate (PGP). Sixth, phosphatidylglycerophosphatase and protein-tyrosine phosphatase dephosphorylates PGP to form phosphatidylglycerol (PG). Last, cardiolipin synthase catalyzes the synthesis of cardiolipin by transferring a phosphatidyl group from a second CDP-diacylglycerol to PG. It requires a divalent metal cation cofactor.

Reactions among these elements
1. Dihydroxyacetone phosphate + NADH => Glycerol 3-phosphate + NAD; catalyst: Glycerol-3-phosphate dehydrogenase [NAD(+)], cytoplasmic (GPD1)
2. Isopentadecanoyl-CoA + Glycerol 3-phosphate => Coenzyme A + LysoPA(i-15:0/0:0); catalyst: Glycerol-3-phosphate acyltransferase

Proteins
Glycerol-3-phosphate dehydrogenase [NAD(+)], cytoplasmic (GPD1, P21695); 1-Acyl-sn-glycerol-3-phosphate acyltransferase epsilon (AGPAT5, Q9NUQ2); Phosphatidate cytidylyltransferase 2 (CDS2, O95674); CDP-diacylglycerol--glycerol-3-phosphate 3-phosphatidyltransferase, mitochondrial (PGS1, Q32NB8); Phosphatidylglycerophosphatase and protein-tyrosine phosphatase 1 (PTPMT1, Q8WUK0); Cardiolipin synthase (CRLS1, Q9UJA2); Glycerol-3-phosphate acyltransferase

Genes in the diagram
GPAM

Metabolites
CDP-DG(20:0/22:0); Coenzyme A; Cytidine monophosphate; Cytidine triphosphate; Dihydroxyacetone phosphate; Eicosanoyl-CoA; Glycerol 3-phosphate; Hydrogen Ion; Isopentadecanoyl-CoA; LysoPA(i-15:0/0:0); NAD; NADH; PA(i-15:0/20:0); PG(16:0/16:0); Phosphate; Pyrophosphate; Water

References
PMID 16678169, PMID 21173190, PMID 22409430, PMID 18238778, PMID 24549054, PMID 7772607, PMID 14702039, PMID 17974005